One subsystem of Bacteroides_intestinalis (ChildrenGutMicrobialGEMs), a genome-scale metabolic model of Bacteroides intestinalis: 14 reactions.

1. GTP 7,8-8,9-dihydrolase, EC 3.5.4.16
   H2O + GTP => Formamidopyrimidine nucleoside triphosphate  (cyrosol)

2. Formamidopyrimidine nucleoside triphosphate 7,8-8,9-dihydrolase, EC 3.5.4.16
   H2O + Formamidopyrimidine nucleoside triphosphate <=> H+ + 2,5-Diaminopyrimidine nucleoside triphosphate + Formate  (cyrosol)

3. GTP 7,8-8,9-dihydrolase, EC 3.5.4.16
   2,5-Diaminopyrimidine nucleoside triphosphate <=> 2,5-Diamino-6-(5'-triphosphoryl-3',4'-trihydroxy-2'-oxopentyl)- amino-4-oxopyrimidine  (cyrosol)

4. 2-Amino-4-hydroxy-6-(erythro-1,2,3-trihydroxypropyl), EC 3.5.4.16
   2,5-Diamino-6-(5'-triphosphoryl-3',4'-trihydroxy-2'-oxopentyl)- amino-4-oxopyrimidine => H2O + 7,8-Dihydroneopterin 3'-triphosphate  (cyrosol)

5. 2-Amino-4-hydroxy-6-(erythro-1,2,3-trihydroxypropyl), EC 3.1.3.1
   3 H2O + 7,8-Dihydroneopterin 3'-triphosphate => 3 H+ + 3 Phosphate + Dihydroneopterin  (cyrosol)

6. 2-Amino-4-hydroxy-6-(D-erythro-1,2,3-trihydroxypropyl)-7,8-, EC 4.1.2.25
   Dihydroneopterin <=> 6-hydroxymethyl dihydropterin + Glycolaldehyde  (cyrosol)

7. 2-Amino-4-hydroxy-6-hydroxymethyl-7,8-dihydropteridine:4-, EC 2.5.1.15
   ABEE + 6-hydroxymethyl dihydropterin <=> H2O + Dihydropteroate  (cyrosol)

8. 7,8-dihydropteroate:L-glutamate ligase (ADP-forming), EC 6.3.2.12
   ATP + L-Glutamate + Dihydropteroate => H+ + ADP + Phosphate + Dihydrofolate  (cyrosol)

9. ATP:2-amino-4-hydroxy-6-hydroxymethyl-7,8-dihydropteridine, EC 2.7.6.3
   ATP + 6-hydroxymethyl dihydropterin <=> AMP + 2-Amino-4-hydroxy-6-hydroxymethyl-7-8-dihydropteridinediphosphate  (cyrosol)

10. 2-Amino-4-hydroxy-6-hydroxymethyl-7,8-dihydropteridine-, EC 2.5.1.15
   ABEE + 2-Amino-4-hydroxy-6-hydroxymethyl-7-8-dihydropteridinediphosphate => PPi + Dihydropteroate  (cyrosol)

11. chorismate:L-glutamine aminotransferase, EC 2.6.1.85
   L-Glutamine + Chorismate <=> L-Glutamate + ADC  (cyrosol)

12. Tetrahydrofolate:L-glutamate gamma-ligase (ADP-forming), EC 6.3.2.17
   ATP + L-Glutamate + Tetrahydrofolate => H+ + ADP + Phosphate + THF-L-glutamate  (cyrosol)

13. 4-amino-4-deoxychorismate pyruvate-lyase, EC 4.1.3.38
   ADC => H+ + Pyruvate + ABEE  (cyrosol)

14. NADH:6,7-dihydropteridine oxidoreductase, EC 1.5.1.34
   H+ + NADH + Dihydrobiopterin => NAD + Tetrahydrobiopterin  (cyrosol)
   Genes: unknown gene

Subsystem: Folate biosynthesis